Heme synthesis in Streptococcus pneumoniae SP9 BS68
Subsystem of AGORA2 Streptococcus pneumoniae SP9 BS68, a genome-scale metabolic model of Streptococcus pneumoniae SP9 BS68, version 2.01. It holds 7 reactions and 2 genes.

1. Ferrochelatase, Cytosol (FCLTc)
   Fe2+ + Protoporphyrin -> 2 H+ + Protoheme  (cytosol)
   Genes: CGSSP9BS68_RS23465

2. glutamate-1-semialdehyde aminotransferase (G1SAT), EC 5.4.3.8
   L-Glutamate 1-semialdehyde <-> 5-Amino-4-oxopentanoate  (cytosol)

3. Porphobilinogen Synthase (PPBNGS), EC 4.2.1.24
   2 5-Amino-4-oxopentanoate -> 2 H2O + H+ + Porphobilinogen  (cytosol)

4. Hydroxymethylbilane Synthase (HMBS), EC 2.5.1.61, 4.3.1.8
   H2O + 4 Porphobilinogen -> Hydroxymethylbilane + 4 Ammonium  (cytosol)

5. Uroporphyrinogen-Iii Synthase (UPP3S), EC 4.2.1.75
   Hydroxymethylbilane -> H2O + Uroporphyrinogen III  (cytosol)

6. Uroporphyrinogen Decarboxylase (Uroporphyrinogen Iii) (UPPDC1), EC 4.1.1.37
   4 H+ + Uroporphyrinogen III -> 4 CO2 + Coproporphyrinogen III  (cytosol)

7. Coproporphyrinogen Oxidase (O2 Required) (CPPPGO), EC 1.3.3.3
   Coproporphyrinogen III + 2 H+ + O2 -> 2 CO2 + 2 H2O + Protoporphyrinogen IX  (cytosol)
   Genes: CGSSP9BS68_RS17150